One subsystem of AGORA2 Escherichia coli KTE129, a genome-scale metabolic model of Escherichia coli KTE129, version 2.01: 23 reactions and 41 genes.

1. aspartate kinase, irreversible
   L-aspartate + ATP -> 4-Phospho-L-aspartate + ADP  (cytosol)
   Genes: 1169384.3.4342.peg or 1169384.3.4431.peg or 1169384.3.4905.peg

2. aspartate-semialdehyde dehydrogenase, EC 1.2.1.11
   L-Aspartate 4-semialdehyde + Nicotinamide adenine dinucleotide phosphate + hydrogenphosphate <-> 4-Phospho-L-aspartate + proton + Nicotinamide adenine dinucleotide phosphate - reduced  (cytosol)
   Genes: 1169384.3.2517_2.peg or 1169384.3.3735_2.peg
   MetaNetX MNXR832

3. Choline sulfate sulfohydrolase, EC 3.1.6.6
   Choline sulfate + Water -> Choline + proton + sulfate  (cytosol)
   Genes: WIS_RS05440
   MetaNetX MNXR1156

4. choline dehydrogenase, EC 1.1.1.-, 1.1.1.1
   Choline + Nicotinamide adenine dinucleotide -> betaine aldehyde + proton + Nicotinamide adenine dinucleotide - reduced  (cytosol)
   Genes: WIS_RS23140 or (WIS_RS18400 or WP_000135343.1 or WIS_RS05925 or WP_001058819.1 or WP_001538461.1 or WIS_RS20920 or WIS_RS23075 or WIS_RS17010 or WIS_RS02010 or WP_001350789.1)
   Rhea 33054; KEGG R08557; MetaNetX MNXR96697

5. betaine-aldehyde dehydrogenase, EC 1.2.1.8
   betaine aldehyde + Water + Nicotinamide adenine dinucleotide -> glycine betaine + 2 proton + Nicotinamide adenine dinucleotide - reduced  (cytosol)
   Genes: WIS_RS23135
   Rhea 15308; KEGG R02565; MetaNetX MNXR96237

6. betaine-aldehyde dehydrogenase, EC 1.2.1.8
   betaine aldehyde + Water + Nicotinamide adenine dinucleotide phosphate -> glycine betaine + 2 proton + Nicotinamide adenine dinucleotide phosphate - reduced  (cytosol)
   Genes: WIS_RS23135
   Rhea 30070; KEGG R02566; MetaNetX MNXR96238

7. homoserine dehydrogenase (NADH), EC 1.1.1.3
   L-homoserine + Nicotinamide adenine dinucleotide <-> L-Aspartate 4-semialdehyde + proton + Nicotinamide adenine dinucleotide - reduced  (cytosol)
   Genes: 1169384.3.4342_1.peg or 1169384.3.4905_1.peg
   MetaNetX MNXR3044

8. homoserine dehydrogenase (NADPH), EC 1.1.1.3
   L-homoserine + Nicotinamide adenine dinucleotide phosphate <-> L-Aspartate 4-semialdehyde + proton + Nicotinamide adenine dinucleotide phosphate - reduced  (cytosol)
   Genes: 1169384.3.4342.peg or 1169384.3.4905.peg
   MetaNetX MNXR3045

9. homoserine kinase, EC 2.7.1.39
   ATP + L-homoserine -> ADP + proton + O-phosphonato-L-homoserine(2-)  (cytosol)
   Genes: 1169384.3.4906_6.peg
   Rhea 13988; KEGG R01771; MetaNetX MNXR100737

10. Threonine Synthase, EC 4.2.3.1
   Water + O-phosphonato-L-homoserine(2-) -> hydrogenphosphate + L-threonine  (cytosol)
   Genes: 1169384.3.4907.peg
   KEGG R01466; MetaNetX MNXR104846

11. Threonine aldolase
   L-threonine -> Acetaldehyde + Glycine  (cytosol)
   Genes: 1169384.3.927.peg

12. glycine-cleavage complex, EC 1.4.4.2
   Glycine + proton + Lipoylprotein -> S-Aminomethyldihydrolipoylprotein + Carbon dioxide  (cytosol)
   Genes: WIS_RS09595
   MetaNetX MNXR55549

13. glycine cleavage complex, EC 2.1.2.10
   S-Aminomethyldihydrolipoylprotein + 5,6,7,8-Tetrahydrofolate -> Dihydrolipolprotein + 5,10-Methylenetetrahydrofolate + Ammonium  (cytosol)
   Genes: (WIS_RS09585 and WIS_RS09590) or (WIS_RS11550 or WP_001028626.1)
   MetaNetX MNXR82977

14. glycine-cleavage complex, EC 1.8.1.4
   Dihydrolipolprotein + Nicotinamide adenine dinucleotide -> proton + Lipoylprotein + Nicotinamide adenine dinucleotide - reduced  (cytosol)
   Genes: WIS_RS24300 or (WIS_RS09595 and WIS_RS09590) or (unknown gene and WIS_RS09590 and unknown gene)
   MetaNetX MNXR2572

15. Glycine Hydroxymethyltransferase, Reversible, EC 2.1.2.1
   L-serine + 5,6,7,8-Tetrahydrofolate <-> Glycine + Water + 5,10-Methylenetetrahydrofolate  (cytosol)
   Genes: 1169384.3.2779.peg
   Rhea 15484; KEGG R00945; MetaNetX MNXR100142

16. glycine C-acetyltransferase, EC 2.3.1.29
   Acetyl-CoA + Glycine <-> L-2-amino-3-oxobutanoic acid + Coenzyme A  (cytosol)
   Genes: 1169384.3.3251_5.peg or 1169384.3.3942_4.peg
   MetaNetX MNXR69171

17. L-threonine dehydrogenase, EC 1.1.1.103
   Nicotinamide adenine dinucleotide + L-threonine -> L-2-amino-3-oxobutanoic acid + proton + Nicotinamide adenine dinucleotide - reduced  (cytosol)
   Genes: 1169384.3.3941.peg
   MetaNetX MNXR69968

18. L-Threonine Deaminase, EC 4.3.1.19
   L-threonine -> 2-Oxobutanoate + Ammonium  (cytosol)
   Genes: 1169384.3.3412_2.peg or 1169384.3.4102_3.peg
   KEGG R00996; MetaNetX MNXR104714

19. O-carbamoyl-L-serine ammonia-lyase (decarboxylating; pyruvate-forming)
   Water + proton + O-Carbamoyl-L-serine <-> Carbon dioxide + 2 Ammonium + Pyruvate  (cytosol)
   Genes: WP_000626404.1

20. 3-Phospho-D-glycerateNAD+ 2-oxidoreductase, EC 1.1.1.95
   3-Phospho-D-glycerate + Nicotinamide adenine dinucleotide <-> 3-phosphonatooxypyruvate(3-) + proton + Nicotinamide adenine dinucleotide - reduced  (cytosol)
   Genes: 1169384.3.3046.peg
   MetaNetX MNXR4184

21. Phosphoserine Transaminase, EC 2.6.1.52
   3-phosphonatooxypyruvate(3-) + L-glutamate -> 2-Oxoglutarate + O-Phospho-L-serine  (cytosol)
   Genes: 1169384.3.964_2.peg
   Rhea 14332; KEGG R04173; MetaNetX MNXR103225

22. Phosphoserine Phosphatase (L-Serine), EC 3.1.3.3
   Water + O-Phospho-L-serine -> hydrogenphosphate + L-serine  (cytosol)
   Genes: 1169384.3.4886_4.peg
   Rhea 21211; KEGG R00582; MetaNetX MNXR103260

23. d_Serine deaminase, EC 4.3.1.18
   D-serine -> Ammonium + Pyruvate  (cytosol)
   Genes: WIS_RS12105 or WP_001539266.1
   MetaNetX MNXR84189

Genes: 1169384.3.2517_2.peg, 1169384.3.3735_2.peg, 1169384.3.4342.peg, 1169384.3.4431.peg, 1169384.3.4905.peg, WIS_RS23135, WIS_RS23140, WIS_RS18400, WP_000135343.1, WIS_RS05925, WP_001058819.1, WP_001538461.1, WIS_RS20920, WIS_RS23075, WIS_RS17010, WIS_RS02010, WP_001350789.1, WIS_RS05440, WIS_RS09595, WIS_RS09585, WIS_RS09590, WIS_RS11550, WP_001028626.1, WIS_RS24300, 1169384.3.2779.peg, 1169384.3.3251_5.peg, 1169384.3.3942_4.peg, 1169384.3.4342_1.peg, 1169384.3.4905_1.peg, 1169384.3.4906_6.peg, WP_000626404.1, 1169384.3.3046.peg, 1169384.3.964_2.peg, 1169384.3.4886_4.peg, WIS_RS12105, WP_001539266.1, 1169384.3.927.peg, 1169384.3.3941.peg, 1169384.3.3412_2.peg, 1169384.3.4102_3.peg, 1169384.3.4907.peg

Subsystem: Glycine, serine, alanine, and threonine metabolism